One subsystem of bin24.fa_assembly.RAST.mdl (vicru93/Community-scale-metabolic-modelling-in-AD), a genome-scale metabolic model of an organism or community that the file does not name: 5 reactions and 3 genes.
The model file names no subsystems; reactions are grouped by the subsystem or pathway that their identifiers have in BiGG, VMH, KEGG or MetaCyc, so a group may be only a fragment of its pathway.

1. 5,10-methylenetetrahydrofolate:NADP+ oxidoreductase, EC 1.5.1.5
   NADP + 5-10-Methylenetetrahydrofolate <-> NADPH + 5-10-Methenyltetrahydrofolate  (cytosol)
   Genes: bin24.fa_assembly.RAST.CDS.708
   Rhea 22815; KEGG R01220; MetaNetX MNXR101749, MNXR141865

2. 5,10-Methenyltetrahydrofolate 5-hydrolase(decyclizing), EC 3.5.4.9
   H2O + 5-10-Methenyltetrahydrofolate <-> H+ + 10-Formyltetrahydrofolate  (cytosol)
   Genes: bin24.fa_assembly.RAST.CDS.708
   Rhea 23703; KEGG R01655; MetaNetX MNXR101748

3. S-Aminomethyldihydrolipoylprotein:(6S)-tetrahydrofolate aminomethyltransferase (ammonia-forming), EC 2.1.2.10
   H2O + 5-10-Methenyltetrahydrofolate <-> H+ + 5-Formyltetrahydrofolate  (cytosol)
   Genes: bin24.fa_assembly.RAST.CDS.709 and bin24.fa_assembly.RAST.CDS.709_mRNA
   KEGG R02300; MetaNetX MNXR99614

4. 5-methyltetrahydrofolate:NADP+ oxidoreductase, EC 1.5.1.20
   NADPH + H+ + 5-10-Methylenetetrahydrofolate -> NADP + 5-Methyltetrahydrofolate  (cytosol)
   Rhea 19820; KEGG R01224; MetaNetX MNXR101752, MNXR141868

5. 5,6,7,8-Tetrahydrofolate:NAD+ oxidoreductase, EC 1.5.1.3
   Folate + 2 NADH + 2 H+ -> 2 NAD + Tetrahydrofolate  (cytosol)
   KEGG R00937; MetaNetX MNXR139011

Subsystem: One carbon pool by folate